Cell Envelope Biosynthesis in an organism or community that the file does not name
Subsystem of 158 (SBRG/bigg_models), a genome-scale metabolic model of an organism or community that the file does not name. It holds 132 reactions and 50 genes.

- Acetoacetyl-ACP + NADPH + H+ <-> (3R)-3-Hydroxyacyl-[acyl-carrier protein] + NADP+ in the cytosol. 3-oxoacyl-[acyl-carrier-protein] reductase (n-C4:0) (EC 1.1.1.100), encoded by S1177.
- (3R)-3-Hydroxyacyl-[acyl-carrier protein] -> H2O + But-2-enoyl-[acyl-carrier protein] in the cytosol. 3-hydroxyacyl-[acyl-carrier-protein] dehydratase (n-C4:0) (EC 4.2.1.58), encoded by S1020 or S0173.
- NADH + But-2-enoyl-[acyl-carrier protein] + H+ -> Butyryl-ACP (n-C4:0ACP) + NAD+ in the cytosol. Enoyl-[acyl-carrier-protein] reductase (NADH) (n-C4:0) (EC 2.3.1.-), encoded by S1375.
- Butyryl-ACP (n-C4:0ACP) + H+ + Malonyl-[acyl-carrier protein] -> acyl carrier protein + CO2 + 3-Oxohexanoyl-[acyl-carrier protein] in the cytosol. 3-oxoacyl-[acyl-carrier-protein] synthase (n-C6:0) (EC 2.3.1.86), encoded by S1179 or S2534.
- NADPH + 3-Oxohexanoyl-[acyl-carrier protein] + H+ <-> (R)-3-Hydroxyhexanoyl-[acyl-carrier protein] + NADP+ in the cytosol. 3-oxoacyl-[acyl-carrier-protein] reductase (n-C6:0) (EC 1.1.1.100, 2.3.1.-, 2.3.1.85), encoded by S1177.
- (R)-3-Hydroxyhexanoyl-[acyl-carrier protein] -> trans-Hex-2-enoyl-[acyl-carrier protein] + H2O in the cytosol. 3-hydroxyacyl-[acyl-carrier-protein] dehydratase (n-C6:0) (EC 2.3.1.-, 2.3.1.85, 2.3.1.86), encoded by S1020 or S0173.
- trans-Hex-2-enoyl-[acyl-carrier protein] + NADH + H+ -> Hexanoyl-ACP (n-C6:0ACP) + NAD+ in the cytosol. Enoyl-[acyl-carrier-protein] reductase (NADH) (n-C6:0) (EC 2.3.1.-), encoded by S1375.
- Hexanoyl-ACP (n-C6:0ACP) + H+ + Malonyl-[acyl-carrier protein] -> acyl carrier protein + 3-Oxooctanoyl-[acyl-carrier protein] + CO2 in the cytosol. 3-oxoacyl-[acyl-carrier-protein] synthase (n-C8:0) (EC 2.3.1.86), encoded by S2534 or S1179.
- NADPH + 3-Oxooctanoyl-[acyl-carrier protein] + H+ <-> NADP+ + (R)-3-Hydroxyoctanoyl-[acyl-carrier protein] in the cytosol. 3-oxoacyl-[acyl-carrier-protein] reductase (n-C8:0) (EC 1.1.1.100, 2.3.1.-, 2.3.1.85), encoded by S1177.
- (R)-3-Hydroxyoctanoyl-[acyl-carrier protein] -> trans-Oct-2-enoyl-[acyl-carrier protein] + H2O in the cytosol. 3-hydroxyacyl-[acyl-carrier-protein] dehydratase (n-C8:0) (EC 2.3.1.-, 2.3.1.85, 2.3.1.86), encoded by S1020 or S0173.
- NADH + trans-Oct-2-enoyl-[acyl-carrier protein] + H+ -> Octanoyl-ACP (n-C8:0ACP) + NAD+ in the cytosol. Enoyl-[acyl-carrier-protein] reductase (NADH) (n-C8:0) (EC 2.3.1.-), encoded by S1375.
- Octanoyl-ACP (n-C8:0ACP) + Malonyl-[acyl-carrier protein] + H+ -> 3-Oxodecanoyl-[acyl-carrier protein] + acyl carrier protein + CO2 in the cytosol. 3-oxoacyl-[acyl-carrier-protein] synthase (n-C10:0) (EC 2.3.1.86), encoded by S2534 or S1179.
- NADPH + 3-Oxodecanoyl-[acyl-carrier protein] + H+ <-> NADP+ + (R)-3-Hydroxydecanoyl-[acyl-carrier protein] in the cytosol. 3-oxoacyl-[acyl-carrier-protein] reductase (n-C10:0) (EC 1.1.1.100, 2.3.1.-, 2.3.1.85), encoded by S1177.
- (R)-3-Hydroxydecanoyl-[acyl-carrier protein] -> trans-Dec-2-enoyl-[acyl-carrier protein] + H2O in the cytosol. 3-hydroxyacyl-[acyl-carrier-protein] dehydratase (n-C10:0) (EC 2.3.1.-, 2.3.1.85, 2.3.1.86), encoded by S1020 or S0173.
- NADH + trans-Dec-2-enoyl-[acyl-carrier protein] + H+ -> Decanoyl-ACP (n-C10:0ACP) + NAD+ in the cytosol. Enoyl-[acyl-carrier-protein] reductase (NADH) (n-C10:0) (EC 2.3.1.-), encoded by S1375.
- Decanoyl-ACP (n-C10:0ACP) + H+ + Malonyl-[acyl-carrier protein] -> acyl carrier protein + 3-Oxododecanoyl-[acyl-carrier protein] + CO2 in the cytosol. 3-oxoacyl-[acyl-carrier-protein] synthase (n-C12:0) (EC 2.3.1.86), encoded by S1179 or S2534.
- NADPH + 3-Oxododecanoyl-[acyl-carrier protein] + H+ <-> (R)-3-Hydroxydodecanoyl-[acyl-carrier protein] + NADP+ in the cytosol. 3-oxoacyl-[acyl-carrier-protein] reductase (n-C12:0) (EC 1.1.1.100, 2.3.1.-, 2.3.1.85), encoded by S1177.
- (R)-3-Hydroxydodecanoyl-[acyl-carrier protein] -> H2O + trans-Dodec-2-enoyl-[acyl-carrier protein] in the cytosol. 3-hydroxyacyl-[acyl-carrier-protein] dehydratase (n-C12:0) (EC 2.3.1.-, 2.3.1.85, 2.3.1.86), encoded by S0173 or S1020.
- trans-Dodec-2-enoyl-[acyl-carrier protein] + NADH + H+ -> Dodecanoyl-ACP (n-C12:0ACP) + NAD+ in the cytosol. Enoyl-[acyl-carrier-protein] reductase (NADH) (n-C12:0) (EC 2.3.1.-), encoded by S1375.
- Dodecanoyl-ACP (n-C12:0ACP) + Malonyl-[acyl-carrier protein] + H+ -> acyl carrier protein + CO2 + 3-Oxotetradecanoyl-[acyl-carrier protein] in the cytosol. 3-oxoacyl-[acyl-carrier-protein] synthase (n-C14:0) (EC 2.3.1.86), encoded by S2534 or S1179.
- NADPH + 3-Oxotetradecanoyl-[acyl-carrier protein] + H+ <-> NADP+ + (R)-3-Hydroxytetradecanoyl-[acyl-carrier protein] in the cytosol. 3-oxoacyl-[acyl-carrier-protein] reductase (n-C14:0) (EC 1.1.1.100, 2.3.1.-, 2.3.1.85), encoded by S1177.
- (R)-3-Hydroxytetradecanoyl-[acyl-carrier protein] -> trans-Tetradec-2-enoyl-[acyl-carrier protein] + H2O in the cytosol. 3-hydroxyacyl-[acyl-carrier-protein] dehydratase (n-C14:0) (EC 2.3.1.-, 2.3.1.85, 2.3.1.86), encoded by S1020 or S0173.
- NADH + trans-Tetradec-2-enoyl-[acyl-carrier protein] + H+ -> Myristoyl-ACP (n-C14:0ACP) + NAD+ in the cytosol. Enoyl-[acyl-carrier-protein] reductase (NADH) (n-C14:0) (EC 2.3.1.-), encoded by S1375.
- Malonyl-[acyl-carrier protein] + Myristoyl-ACP (n-C14:0ACP) + H+ -> 3-Oxohexadecanoyl-[acyl-carrier protein] + acyl carrier protein + CO2 in the cytosol. 3-oxoacyl-[acyl-carrier-protein] synthase (n-C16:0) (EC 2.3.1.86), encoded by S2534 or S1179.
- NADPH + 3-Oxohexadecanoyl-[acyl-carrier protein] + H+ <-> R-3-hydroxypalmitoyl-[acyl-carrier protein] + NADP+ in the cytosol. 3-oxoacyl-[acyl-carrier-protein] reductase (n-C16:0) (EC 1.1.1.100, 2.3.1.-, 2.3.1.85), encoded by S1177.
- R-3-hydroxypalmitoyl-[acyl-carrier protein] -> H2O + trans-Hexadec-2-enoyl-[acyl-carrier protein] in the cytosol. 3-hydroxyacyl-[acyl-carrier-protein] dehydratase (n-C16:0) (EC 2.3.1.-, 2.3.1.85, 2.3.1.86), encoded by S1020 or S0173.
- trans-Hexadec-2-enoyl-[acyl-carrier protein] + NADH + H+ -> Palmitoyl-ACP (n-C16:0ACP) + NAD+ in the cytosol. Enoyl-[acyl-carrier-protein] reductase (NADH) (n-C16:0) (EC 1.3.1.9), encoded by S1375.
- Palmitoyl-ACP (n-C16:0ACP) + H+ + Malonyl-[acyl-carrier protein] -> 3-Oxooctadecanoyl-[acyl-carrier protein] + acyl carrier protein + CO2 in the cytosol. 3-oxoacyl-[acyl-carrier-protein] synthase (n-C18:0) (EC 2.3.1.41), encoded by S1179 or S2534.
- 3-Oxooctadecanoyl-[acyl-carrier protein] + NADPH + H+ <-> (R)-3-Hydroxyoctadecanoyl-[acyl-carrier protein] + NADP+ in the cytosol. 3-oxoacyl-[acyl-carrier-protein] reductase (n-C18:0) (EC 1.1.1.100), encoded by S1177.
- (R)-3-Hydroxyoctadecanoyl-[acyl-carrier protein] -> H2O + trans-octadec-2-enoyl-[acyl-carrier protein] in the cytosol. 3-hydroxyacyl-[acyl-carrier-protein] dehydratase (n-C18:0) (EC 2.3.1.-, 4.2.1.-, 4.2.1.61), encoded by S1020 or S0173.
- trans-octadec-2-enoyl-[acyl-carrier protein] + NADH + H+ -> Octadecanoyl-ACP (n-C18:0ACP) + NAD+ in the cytosol. Enoyl-[acyl-carrier-protein] reductase (NADH) (n-C18:0) (EC 1.3.1.9), encoded by S1375.
- NADPH + trans-octadec-2-enoyl-[acyl-carrier protein] + H+ -> Octadecanoyl-ACP (n-C18:0ACP) + NADP+ in the cytosol. Enoyl-[acyl-carrier-protein] reductase (NADPH) (n-C18:0) (EC 1.3.1.10), encoded by S1375.
- acyl carrier protein + tetradecanoate (n-C14:0) + ATP -> Myristoyl-ACP (n-C14:0ACP) + AMP + Diphosphate in the cytosol. Acyl-[acyl-carrier-protein] synthetase (n-C14:0) (EC 6.2.1.20), encoded by S3044 and S1178.
- Myristoyl-ACP (n-C14:0ACP) + H2O -> tetradecanoate (n-C14:0) + acyl carrier protein + H+ in the cytosol. Fatty-acyl-ACP hydrolase (EC 3.1.2.14), encoded by acpH.
- ATP + tetradecenoate (n-C14:1) + acyl carrier protein -> Diphosphate + AMP + cis-tetradec-7-enoyl-[acyl-carrier protein] (n-C14:1) in the cytosol. Acyl-[acyl-carrier-protein] synthetase  (n-C14:1) (EC 6.2.1.20), encoded by S3044 and S1178.
- Malonyl-[acyl-carrier protein] + cis-tetradec-7-enoyl-[acyl-carrier protein] (n-C14:1) + H+ -> 3-oxo-cis-palm-9-eoyl-[acyl-carrier protein] + acyl carrier protein + CO2 in the cytosol. 3-oxoacyl-[acyl-carrier-protein] synthase (n-C16:1) (EC 2.3.1.41), encoded by S2534.
- NADPH + 3-oxo-cis-palm-9-eoyl-[acyl-carrier protein] + H+ -> (R)-3-hydroxy-cis-palm-9-eoyl-[acyl-carrier protein] + NADP+ in the cytosol. 3-oxoacyl-[acyl-carrier-protein] reductase (n-C16:1) (EC 1.1.1.100), encoded by S1177.
- (R)-3-hydroxy-cis-palm-9-eoyl-[acyl-carrier protein] -> trans-3-cis-9-palmitoleoyl-[acyl-carrier protein] + H2O in the cytosol. 3-hydroxyacyl-[acyl-carrier-protein] dehydratase (n-C16:1) (EC 4.2.1.61), encoded by S0173 or S1020.
- NADH + trans-3-cis-9-palmitoleoyl-[acyl-carrier protein] + H+ -> NAD+ + cis-hexadec-9-enoyl-[acyl-carrier protein] (n-C16:1) in the cytosol. Enoyl-[acyl-carrier-protein] reductase (NADH) (n-C16:1) (EC 1.3.1.9), encoded by S1375.
- cis-hexadec-9-enoyl-[acyl-carrier protein] (n-C16:1) + H+ + Malonyl-[acyl-carrier protein] -> 3-oxo-cis-vacc-11-enoyl-[acyl-carrier protein] + acyl carrier protein + CO2 in the cytosol. 3-oxoacyl-[acyl-carrier-protein] synthase (n-C18:1) (EC 2.3.1.179), encoded by S1179.
- 3-oxo-cis-vacc-11-enoyl-[acyl-carrier protein] + NADPH + H+ -> NADP+ + (R)-3-hydroxy-cis-vacc-11-enoyl-[acyl-carrier protein] in the cytosol. 3-oxoacyl-[acyl-carrier-protein] reductase (n-C18:1) (EC 1.1.1.100), encoded by S1177.
- (R)-3-hydroxy-cis-vacc-11-enoyl-[acyl-carrier protein] -> trans-3-cis-11-vacceoyl-[acyl-carrier protein] + H2O in the cytosol. 3-hydroxyacyl-[acyl-carrier-protein] dehydratase (n-C18:1) (EC 4.2.1.61), encoded by S1020 or S0173.
- H+ + NADH + trans-3-cis-11-vacceoyl-[acyl-carrier protein] -> cis-octadec-11-enoyl-[acyl-carrier protein] (n-C18:1) + NAD+ in the cytosol. Enoyl-[acyl-carrier-protein] reductase (NADH) (n-C18:1) (EC 1.3.1.9), encoded by S1375.
- NADPH + H+ + trans-3-cis-11-vacceoyl-[acyl-carrier protein] -> cis-octadec-11-enoyl-[acyl-carrier protein] (n-C18:1) + NADP+ in the cytosol. Enoyl-[acyl-carrier-protein] reductase (NADPH) (n-C18:1) (EC 1.3.1.10), encoded by S1375.
- ATP + acyl carrier protein + Hexadecanoate (n-C16:0) -> Palmitoyl-ACP (n-C16:0ACP) + Diphosphate + AMP in the cytosol. Acyl-[acyl-carrier-protein] synthetase  (n-C16:0) (EC 6.2.1.20), encoded by S3044 and S1178.
- Palmitoyl-ACP (n-C16:0ACP) + H2O -> H+ + acyl carrier protein + Hexadecanoate (n-C16:0) in the cytosol. Fatty-acyl-ACP hydrolase (EC 3.1.2.14), encoded by acpH.
- ATP + Hexadecenoate (n-C16:1) + acyl carrier protein -> cis-hexadec-9-enoyl-[acyl-carrier protein] (n-C16:1) + AMP + Diphosphate in the cytosol. Acyl-[acyl-carrier-protein] synthetase  (n-C16:1), encoded by S3044 and S1178.
- cis-hexadec-9-enoyl-[acyl-carrier protein] (n-C16:1) + H2O -> acyl carrier protein + Hexadecenoate (n-C16:1) + H+ in the cytosol. Fatty-acyl-ACP hydrolase (EC 3.1.2.14), encoded by acpH.
- ATP + octadecenoate (n-C18:1) + acyl carrier protein -> cis-octadec-11-enoyl-[acyl-carrier protein] (n-C18:1) + Diphosphate + AMP in the cytosol. Acyl-[acyl-carrier-protein] synthetase  (n-C18:1), encoded by S3044 and S1178.
- acyl carrier protein + octadecanoate (n-C18:0) + ATP -> Octadecanoyl-ACP (n-C18:0ACP) + AMP + Diphosphate in the cytosol. Acyl-[acyl-carrier-protein] synthetase  (n-C18:0) (EC 6.2.1.20), encoded by S3044 and S1178.
- ATP + Dodecanoate (n-C12:0) + acyl carrier protein -> Dodecanoyl-ACP (n-C12:0ACP) + Diphosphate + AMP in the cytosol. Acyl-[acyl-carrier-protein] synthetase  (n-C12:0) (EC 6.2.1.), encoded by S3044 and S1178.
- Dodecanoyl-ACP (n-C12:0ACP) + H2O -> Dodecanoate (n-C12:0) + acyl carrier protein + H+ in the cytosol. Fatty-acyl-ACP hydrolase (EC 3.1.2.21), encoded by acpH.
- ATP + acyl carrier protein + Decanoate (n-C10:0) -> Diphosphate + Decanoyl-ACP (n-C10:0ACP) + AMP in the cytosol. Acyl-[acyl-carrier-protein] synthetase  (n-C10:0) (EC 6.2.1.20), encoded by S3044 and S1178.
- Decanoyl-ACP (n-C10:0ACP) + H2O -> acyl carrier protein + Decanoate (n-C10:0) + H+ in the cytosol. Fatty-acyl-ACP hydrolase (EC 3.1.2.21), encoded by acpH.
- acyl carrier protein + octanoate (n-C8:0) + ATP -> Octanoyl-ACP (n-C8:0ACP) + Diphosphate + AMP in the cytosol. Acyl-[acyl-carrier-protein] synthetase  (n-C8:0) (EC 6.2.1.), encoded by S3044 and S1178.
- H2O + Octanoyl-ACP (n-C8:0ACP) -> acyl carrier protein + octanoate (n-C8:0) + H+ in the cytosol. Fatty-acyl-ACP hydrolase (EC 3.1.2.21), encoded by acpH.
- NADPH + trans-3-cis-9-palmitoleoyl-[acyl-carrier protein] + H+ -> cis-hexadec-9-enoyl-[acyl-carrier protein] (n-C16:1) + NADP+ in the cytosol. Enoyl-[acyl-carrier-protein] reductase (NADPH) (n-C16:1) (EC 1.3.1.10), encoded by S1375.
- H2O + cis-tetradec-7-enoyl-[acyl-carrier protein] (n-C14:1) -> tetradecenoate (n-C14:1) + acyl carrier protein + H+ in the cytosol. Fatty-acyl-ACP hydrolase (EC 3.1.2.14), encoded by acpH.
- trans-Hexadec-2-enoyl-[acyl-carrier protein] + NADPH + H+ -> Palmitoyl-ACP (n-C16:0ACP) + NADP+ in the cytosol. Enoyl-[acyl-carrier-protein] reductase (NADPH) (n-C16:0) (EC 1.3.1.10), encoded by S1375.
- NADPH + H+ + trans-Tetradec-2-enoyl-[acyl-carrier protein] -> NADP+ + Myristoyl-ACP (n-C14:0ACP) in the cytosol. Enoyl-[acyl-carrier-protein] reductase (NADPH) (n-C14:0) (EC 2.3.1.86), encoded by S1375.
- NADPH + trans-Dodec-2-enoyl-[acyl-carrier protein] + H+ -> Dodecanoyl-ACP (n-C12:0ACP) + NADP+ in the cytosol. Enoyl-[acyl-carrier-protein] reductase (NADPH) (n-C12:0) (EC 2.3.1.86), encoded by S1375.
- NADPH + trans-Dec-2-enoyl-[acyl-carrier protein] + H+ -> Decanoyl-ACP (n-C10:0ACP) + NADP+ in the cytosol. Enoyl-[acyl-carrier-protein] reductase (NADPH) (n-C10:0) (EC 2.3.1.86), encoded by S1375.
- trans-Dec-2-enoyl-[acyl-carrier protein] <-> cis-dec-3-enoyl-[acyl-carrier protein] (n-C10:1) in the cytosol. Trans-2-decenoyl-ACP isomerase, encoded by S1020.
- cis-dec-3-enoyl-[acyl-carrier protein] (n-C10:1) + H+ + Malonyl-[acyl-carrier protein] -> 3-oxo-cis-dodec-5-enoyl-[acyl-carrier protein] + acyl carrier protein + CO2 in the cytosol. 3-oxoacyl-[acyl-carrier-protein] synthase (n-C12:1) (EC 2.3.1.41), encoded by S2534.
- NADPH + H+ + 3-oxo-cis-dodec-5-enoyl-[acyl-carrier protein] -> (R)-3-hydroxy-cis-dodec-5-enoyl-[acyl-carrier protein] + NADP+ in the cytosol. 3-oxoacyl-[acyl-carrier-protein] reductase (n-C12:1) (EC 1.1.1.100), encoded by S1177.
- (R)-3-hydroxy-cis-dodec-5-enoyl-[acyl-carrier protein] -> H2O + trans-3-cis-5-dodecenoyl-[acyl-carrier protein] in the cytosol. 3-hydroxyacyl-[acyl-carrier-protein] dehydratase (n-C12:1) (EC 4.2.1.61), encoded by S0173 or S1020.
- trans-3-cis-5-dodecenoyl-[acyl-carrier protein] + NADH + H+ -> NAD+ + cis-dodec-5-enoyl-[acyl-carrier protein] (n-C12:1) in the cytosol. Enoyl-[acyl-carrier-protein] reductase (NADH) (n-C12:1) (EC 1.3.1.9), encoded by S1375.
- Malonyl-[acyl-carrier protein] + H+ + cis-dodec-5-enoyl-[acyl-carrier protein] (n-C12:1) -> 3-oxo-cis-myristol-7-eoyl-[acyl-carrier protein] + acyl carrier protein + CO2 in the cytosol. 3-oxoacyl-[acyl-carrier-protein] synthase (n-C14:1) (EC 2.3.1.41), encoded by S2534.
- NADPH + 3-oxo-cis-myristol-7-eoyl-[acyl-carrier protein] + H+ -> NADP+ + (R)-3-hydroxy-cis-myristol-7-eoyl-[acyl-carrier protein] in the cytosol. 3-oxoacyl-[acyl-carrier-protein] reductase (n-C14:1) (EC 1.1.1.100), encoded by S1177.
- (R)-3-hydroxy-cis-myristol-7-eoyl-[acyl-carrier protein] -> H2O + trans-3-cis-7-myristoleoyl-[acyl-carrier protein] in the cytosol. 3-hydroxyacyl-[acyl-carrier-protein] dehydratase (n-C14:1) (EC 4.2.1.61), encoded by S1020 or S0173.
- trans-3-cis-7-myristoleoyl-[acyl-carrier protein] + NADH + H+ -> NAD+ + cis-tetradec-7-enoyl-[acyl-carrier protein] (n-C14:1) in the cytosol. Enoyl-[acyl-carrier-protein] reductase (NADH) (n-C14:1) (EC 1.3.1.9), encoded by S1375.
- NADPH + trans-3-cis-7-myristoleoyl-[acyl-carrier protein] + H+ -> NADP+ + cis-tetradec-7-enoyl-[acyl-carrier protein] (n-C14:1) in the cytosol. Enoyl-[acyl-carrier-protein] reductase (NADPH) (n-C14:1) (EC 1.3.1.10), encoded by S1375.
- trans-3-cis-5-dodecenoyl-[acyl-carrier protein] + NADPH + H+ -> NADP+ + cis-dodec-5-enoyl-[acyl-carrier protein] (n-C12:1) in the cytosol. Enoyl-[acyl-carrier-protein] reductase (NADPH) (n-C12:1) (EC 1.3.1.10), encoded by S1375.
- NADPH + trans-Oct-2-enoyl-[acyl-carrier protein] + H+ -> NADP+ + Octanoyl-ACP (n-C8:0ACP) in the cytosol. Enoyl-[acyl-carrier-protein] reductase (NADPH) (n-C8:0) (EC 2.3.1.86), encoded by S1375.
- trans-Hex-2-enoyl-[acyl-carrier protein] + NADPH + H+ -> Hexanoyl-ACP (n-C6:0ACP) + NADP+ in the cytosol. Enoyl-[acyl-carrier-protein] reductase (NADPH) (n-C6:0) (EC 2.3.1.86), encoded by S1375.
- NADPH + But-2-enoyl-[acyl-carrier protein] + H+ -> NADP+ + Butyryl-ACP (n-C4:0ACP) in the cytosol. Enoyl-[acyl-carrier-protein] reductase (NADPH) (n-C4:0) (EC 2.3.1.86), encoded by S1375.
- ATP + 2 D-Alanine <-> Phosphate + D-Alanyl-D-alanine + ADP + H+ in the cytosol. D-alanine-D-alanine ligase (reversible) (EC 6.3.2.4), encoded by S0254 or S0091.
- ATP + D-Alanyl-D-alanine + UDP-N-acetylmuramoyl-L-alanyl-D-gamma-glutamyl-meso-2,6-diaminopimelate -> Phosphate + H+ + ADP + UDP-N-acetylmuramoyl-L-alanyl-D-glutamyl-meso-2,6-diaminopimeloyl-D-alanyl-D-alanine in the cytosol. UDP-N-acetylmuramoyl-L-alanyl-D-glutamyl-meso-2,6-diaminopimeloyl-D-alanyl-D-alanine synthetase (EC 6.3.2.10), encoded by S0085.
- Undecaprenyl phosphate + UDP-N-acetylmuramoyl-L-alanyl-D-glutamyl-meso-2,6-diaminopimeloyl-D-alanyl-D-alanine -> UMP + Undecaprenyl-diphospho-N-acetylmuramoyl-L-alanyl-D-glutamyl-meso-2,6-diaminopimeloyl-D-alanyl-D-alanine in the cytosol. Phospho-N-acetylmuramoyl-pentapeptide-transferase (meso-2,6-diaminopimelate) (EC 2.7.8.13), encoded by S0086.
- UDP-N-acetyl-D-glucosamine + Undecaprenyl-diphospho-N-acetylmuramoyl-L-alanyl-D-glutamyl-meso-2,6-diaminopimeloyl-D-alanyl-D-alanine -> Undecaprenyl-diphospho-N-acetylmuramoyl-(N-acetylglucosamine)-L-ala-D-glu-meso-2,6-diaminopimeloyl-D-ala-D-ala + UDP + H+ in the cytosol. UDP-N-acetylglucosamine-N-acetylmuramyl-(pentapeptide)pyrophosphoryl-undecaprenol N-acetylglucosamine transferase (EC 2.4.1.227), encoded by S0089.
- Decanoate (n-C10:0) [periplasm] + H+ [periplasm] + CoA [cytosol] + ATP [cytosol] -> Decanoyl-CoA (n-C10:0CoA) [cytosol] + H+ [cytosol] + AMP [cytosol] + Diphosphate [cytosol]. Fatty-acid-CoA ligase (decanoate transport via vectoral Co-A coupling), encoded by S1538 or S1647.
- H2O + Decanoyl-CoA (n-C10:0CoA) -> CoA + Decanoate (n-C10:0) + H+ in the cytosol. Fatty-acid-CoA thioesterase (decanoate) (EC 3.1.2.2), encoded by S0403.
- H+ [periplasm] + ATP [cytosol] + CoA [cytosol] + Dodecanoate (n-C12:0) [periplasm] -> Dodecanoyl-CoA (n-C12:0CoA) [cytosol] + Diphosphate [cytosol] + AMP [cytosol] + H+ [cytosol]. Fatty-acid-CoA ligase (dodecanoate transport via vectoral Co-A coupling), encoded by S1647 or S1538.
- H2O + Dodecanoyl-CoA (n-C12:0CoA) -> CoA + Dodecanoate (n-C12:0) + H+ in the cytosol. Fatty-acid-CoA thioesterase (dodecanoate) (EC 3.1.2.2), encoded by S0403.
- H+ [periplasm] + CoA [cytosol] + ATP [cytosol] + tetradecanoate (n-C14:0) [periplasm] -> AMP [cytosol] + H+ [cytosol] + Tetradecanoyl-CoA (n-C14:0CoA) [cytosol] + Diphosphate [cytosol]. Fatty-acid-CoA ligase (tetradecanoate transport via vectoral Co-A coupling), encoded by S1647 or S1538.
- H2O + Tetradecanoyl-CoA (n-C14:0CoA) -> CoA + H+ + tetradecanoate (n-C14:0) in the cytosol. Fatty-acid-CoA thioesterase (tetradecanoate) (EC 3.1.2.2), encoded by S0403.
- H+ [periplasm] + ATP [cytosol] + CoA [cytosol] + tetradecenoate (n-C14:1) [periplasm] -> H+ [cytosol] + AMP [cytosol] + Tetradecenoyl-CoA (n-C14:1CoA) [cytosol] + Diphosphate [cytosol]. Fatty-acid-CoA ligase (tetradecenoate transport via vectoral Co-A coupling), encoded by S1647 or S1538.
- H2O + Tetradecenoyl-CoA (n-C14:1CoA) -> CoA + tetradecenoate (n-C14:1) + H+ in the cytosol. Fatty-acid-CoA thioesterase (tetradecenoate), encoded by S0403.
- Hexadecanoate (n-C16:0) [periplasm] + ATP [cytosol] + H+ [periplasm] + CoA [cytosol] -> H+ [cytosol] + AMP [cytosol] + Palmitoyl-CoA (n-C16:0CoA) [cytosol] + Diphosphate [cytosol]. Fatty-acid-CoA ligase (hexadecanoate transport via vectoral Co-A coupling), encoded by S1647 or S1538.
- H2O + Palmitoyl-CoA (n-C16:0CoA) -> CoA + Hexadecanoate (n-C16:0) + H+ in the cytosol. Fatty-acid-CoA thioesterase (hexadecanoate) (EC 3.1.2.2, 3.1.2.22), encoded by S0403.
- Hexadecenoate (n-C16:1) [periplasm] + H+ [periplasm] + ATP [cytosol] + CoA [cytosol] -> Diphosphate [cytosol] + H+ [cytosol] + Hexadecenoyl-CoA (n-C16:1CoA) [cytosol] + AMP [cytosol]. Fatty-acid-CoA ligase (hexadecenoate transport via vectoral Co-A coupling), encoded by S1538 or S1647.
- H2O + Hexadecenoyl-CoA (n-C16:1CoA) -> CoA + Hexadecenoate (n-C16:1) + H+ in the cytosol. Fatty-acid-CoA thioesterase (hexadecenoate), encoded by S0403.
- H+ [periplasm] + ATP [cytosol] + CoA [cytosol] + octadecanoate (n-C18:0) [periplasm] -> H+ [cytosol] + AMP [cytosol] + Stearoyl-CoA (n-C18:0CoA) [cytosol] + Diphosphate [cytosol]. Fatty-acid-CoA ligase (octadecanoate transport via vectoral Co-A coupling), encoded by S1647 or S1538.
- Stearoyl-CoA (n-C18:0CoA) + H2O -> octadecanoate (n-C18:0) + CoA + H+ in the cytosol. Fatty-acid-CoA thioesterase (octadecanoate) (EC 3.1.2.2), encoded by S0403.
- H+ [periplasm] + ATP [cytosol] + octadecenoate (n-C18:1) [periplasm] + CoA [cytosol] -> Diphosphate [cytosol] + H+ [cytosol] + Octadecenoyl-CoA (n-C18:1CoA) [cytosol] + AMP [cytosol]. Fatty-acid-CoA ligase (octadecenoate transport via vectoral Co-A coupling), encoded by S1538 or S1647.
- H2O + Octadecenoyl-CoA (n-C18:1CoA) -> CoA + octadecenoate (n-C18:1) + H+ in the cytosol. Fatty-acid-CoA thioesterase (octadecenoate), encoded by S0403.
- H+ [periplasm] + ATP [cytosol] + Hexanoate (n-C6:0) [periplasm] + CoA [cytosol] -> H+ [cytosol] + AMP [cytosol] + Hexanoyl-CoA (n-C6:0CoA) [cytosol] + Diphosphate [cytosol]. Fatty-acid-CoA ligase (hexanoate transport via vectoral Co-A coupling), encoded by S1538 or S1647.
- H2O + Hexanoyl-CoA (n-C6:0CoA) -> CoA + H+ + Hexanoate (n-C6:0) in the cytosol. Fatty-acid-CoA thioesterase (hexanoate), encoded by S0403.
- ATP [cytosol] + H+ [periplasm] + CoA [cytosol] + octanoate (n-C8:0) [periplasm] -> Octanoyl-CoA (n-C8:0CoA) [cytosol] + AMP [cytosol] + H+ [cytosol] + Diphosphate [cytosol]. Fatty-acid-CoA ligase (octanoate transport via vectoral Co-A coupling), encoded by S1538 or S1647.
- Octanoyl-CoA (n-C8:0CoA) + H2O -> CoA + octanoate (n-C8:0) + H+ in the cytosol. Fatty-acid-CoA thioesterase (octanoate), encoded by S0403.
- D-Glucosamine 1-phosphate + Acetyl-CoA -> CoA + N-Acetyl-D-glucosamine 1-phosphate + H+ in the cytosol. Glucosamine-1-phosphate N-acetyltransferase (EC 2.3.1.157, 2.3.1.4), encoded by S3958.
- H+ + UTP + N-Acetyl-D-glucosamine 1-phosphate -> UDP-N-acetyl-D-glucosamine + Diphosphate in the cytosol. UDP-N-acetylglucosamine diphosphorylase (EC 2.7.7.23), encoded by S3958.
- Undecaprenyl phosphate + UDP-N-acetyl-D-glucosamine -> Undecaprenyl diphospho N-acetyl-glucosamine + UMP in the cytosol. UDP-N-acetylglucosamine:undecaprenylphosphate N-acetylglucosamine -1-phosphate transferase, encoded by S3902.
- Undecaprenyl diphospho N-acetyl-glucosamine + UDP-N-acetyl-D-mannosaminouronate -> Undecaprenyl-diphospho-N-acetylglucosamine-N-acetylmannosaminuronate + UDP + H+ in the cytosol. UDP-N-acetyl-D-mannosaminuronic acid transferase (EC 2.4.1.180), encoded by S3891.
- dTDP-4-acetamido-4,6-dideoxy-D-galactose + Undecaprenyl-diphospho-N-acetylglucosamine-N-acetylmannosaminuronate -> dTDP + Undecaprenyl-diphospho N-acetylglucosamine-N-acetylmannosaminuronate-N-acetamido-4,6-dideoxy-D-galactose + H+ in the cytosol. DTDP-N-4-acetamido-4,6-dideoxy-D-galactose transferase (EC 2.4.1.325), encoded by S3893.
- UDP-N-acetyl-D-glucosamine <-> UDP-N-acetyl-D-mannosamine in the cytosol. UDP-N-acetylglucosamine 2-epimerase (EC 5.1.3.14), encoded by S3900.
- H2O + 2 NAD+ + UDP-N-acetyl-D-mannosamine -> 2 NADH + UDP-N-acetyl-D-mannosaminouronate + 3 H+ in the cytosol. UDP-N-acetyl-D-mannosamine oxidoreductase (EC 1.1.1.336), encoded by S3899.
- Phosphoenolpyruvate + UDP-N-acetyl-D-glucosamine -> UDP-N-acetyl-3-O-(1-carboxyvinyl)-D-glucosamine + Phosphate in the cytosol. UDP-N-acetylglucosamine 1-carboxyvinyltransferase (EC 2.5.1.7), encoded by S3447.
- UDP-N-acetyl-3-O-(1-carboxyvinyl)-D-glucosamine + NADPH + H+ -> NADP+ + UDP-N-acetylmuramate in the cytosol. UDP-N-acetylenolpyruvoylglucosamine reductase (EC 1.3.1.98), encoded by S3690.
- ATP + L-Alanine + UDP-N-acetylmuramate -> UDP-N-acetylmuramoyl-L-alanine + H+ + Phosphate + ADP in the cytosol. UDP-N-acetylmuramoyl-L-alanine synthetase (EC 6.3.2.8), encoded by S0090.
- UDP-N-acetylmuramoyl-L-alanine + ATP + D-Glutamate -> Phosphate + UDP-N-acetylmuramoyl-L-alanyl-D-glutamate + ADP + H+ in the cytosol. UDP-N-acetylmuramoyl-L-alanyl-D-glutamate synthetase (EC 6.3.2.9), encoded by S0087.
- UDP-N-acetylmuramoyl-L-alanyl-D-glutamate + ATP + meso-2,6-Diaminoheptanedioate -> Phosphate + ADP + UDP-N-acetylmuramoyl-L-alanyl-D-gamma-glutamyl-meso-2,6-diaminopimelate + H+ in the cytosol. UDP-N-acetylmuramoyl-L-alanyl-D-glutamyl-meso-2,6-diaminopimelate synthetase (EC 6.3.2.13), encoded by S0084.
- dTTP + D-Glucose 1-phosphate + H+ -> dTDPglucose + Diphosphate in the cytosol. Glucose-1-phosphate thymidylyltransferase (EC 2.7.7.24), encoded by S2225 or S3897.
- dTDPglucose -> H2O + dTDP-4-dehydro-6-deoxy-D-glucose in the cytosol. DTDPglucose 4,6-dehydratase (EC 4.2.1.46), encoded by S3898 or S2227.
- dTDP-4-dehydro-6-deoxy-D-glucose + L-Glutamate -> 2-Oxoglutarate + dTDP-4-amino-4,6-dideoxy-D-galactose in the cytosol. DTDP-4-amino-4,6-dideoxy-D-glucose transaminase (EC 2.6.1.59), encoded by S3895.
- dTDP-4-amino-4,6-dideoxy-D-galactose + Acetyl-CoA -> dTDP-4-acetamido-4,6-dideoxy-D-galactose + CoA + H+ in the cytosol. DTDP-4-amino-4,6-dideoxy-D-glucose acetyltransferase (EC 2.3.1.210), encoded by S3896.
- dTDP-4-dehydro-6-deoxy-D-glucose -> dTDP-4-dehydro-6-deoxy-L-mannose in the cytosol. DTDP-4-dehydrorhamnose 3,5-epimerase (EC 5.1.3.13), encoded by S2223.
- NADPH + H+ + dTDP-4-dehydro-6-deoxy-L-mannose -> dTDP-L-rhamnose + NADP+ in the cytosol. DTDP-4-dehydrorhamnose reductase (EC 1.1.1.133), encoded by S2226.
- D-Glucose 1-phosphate + H+ + UTP -> UDPglucose + Diphosphate in the cytosol. UTP-glucose-1-phosphate uridylyltransferase (irreversible) (EC 2.7.7.64, 2.7.7.9), encoded by S1322.
- D-Fructose 6-phosphate + L-Glutamine -> L-Glutamate + D-Glucosamine 6-phosphate in the cytosol. Glutamine-fructose-6-phosphate transaminase (EC 2.6.1.16), encoded by S3959.
- D-Glucosamine 1-phosphate <-> D-Glucosamine 6-phosphate in the cytosol. Phosphoglucosamine mutase (EC 5.4.2.10), encoded by S3434.
- D-Glutamate <-> L-Glutamate in the cytosol. Glutamate racemase (EC 5.1.1.3), encoded by S3695.
- H2O + 1D-myo-Inositol 1-phosphate -> Phosphate + myo-Inositol in the cytosol. Myo-inositol 1-phosphatase (EC 3.1.3.25), encoded by S2752.
- H2O + Undecaprenyl diphosphate -> Phosphate + H+ + Undecaprenyl phosphate in the cytosol. Undecaprenyl-diphosphatase, encoded by S0837 or S1365 or S3303.
- uridine 5''-diphospho-{beta}-4-deoxy-4-amino-L-arabinose + Undecaprenyl phosphate -> UDP + undecaprenyl phosphate-4-amino-4-deoxy-L-arabinose in the cytosol. Undecaprenyl phosphate 4-amino-4-deoxy L-arabinose synthase, encoded by S2466.
- Undecaprenyl diphosphate + H2O -> H+ + Phosphate + Undecaprenyl phosphate in the periplasm. Undecaprenyl-diphosphatase (periplasm), encoded by S1365 or S3303 or S0837.
- GDP-4-dehydro-6-deoxy-D-mannose -> GDP-4-oxo-L-fucose in the cytosol. GDP-4-dehydro-6-deoxy-D-mannose epimerase (EC 5), encoded by S2238.
- NADPH + GDP-4-oxo-L-fucose + H+ -> GDP-L-fucose + NADP+ in the cytosol. GDP-4-oxo-L-fucose reductase (EC 1.1.1.271), encoded by S2238.
- H2O + GDP-D-mannose -> D-Mannose + GDP + H+ in the cytosol. GDP-mannose mannosyl hydrolase, encoded by S2237.
- GDP-D-mannose + H2O -> GMP + D-Mannose 1-phosphate + 2 H+ in the cytosol. GDP-mannose phyrophosphatase (EC 3.6.1.-, 3.6.1.21), encoded by S2660.
- D-Mannose 1-phosphate + GDP + H+ -> Phosphate + GDP-D-mannose in the cytosol. Mannose-1-phosphate guanylyltransferase (GDP) (EC 2.7.7.22), encoded by S2235.
- GDP-D-mannose -> GDP-4-dehydro-6-deoxy-D-mannose + H2O in the cytosol. GDP-D-mannose dehydratase (EC 4.2.1.47), encoded by S2239.